Generated from BioCyc Pathway/Genome Database (bernardnguyen/RetSynth): pseudouridine degradation
Organism: an organism or community that the file does not name
4 reactions and 2 genes.

1. RXN0-5398-CPD-15318/URACIL//PSEUDOURIDINE-5-P/WATER.42., EC 4.2.1.70
   alpha-D-ribose 5-phosphate + uracil <=> pseudouridine 5'-phosphate + H2O  (CCO-CYTOSOL)
   Genes: G-10823

2. RXN0-5398-CPD-16551/URACIL//PSEUDOURIDINE-5-P/WATER.42., EC 4.2.1.70
   beta-D-ribose 5-phosphate + uracil <=> pseudouridine 5'-phosphate + H2O  (CCO-CYTOSOL)
   Genes: G-10823

3. Uracil hydro-lyase (adding D-ribose 5-phosphate), EC 4.2.1.70
   D-ribofuranose 5-phosphate + uracil <=> H2O + pseudouridine 5'-phosphate  (CCO-CYTOSOL)
   Genes: G-10823

4. ATP:pseudouridine 5'-phosphotransferase, EC 2.7.1.83
   pseudouridine + ATP => H+ + pseudouridine 5'-phosphate + ADP  (CCO-CYTOSOL)
   Genes: G-10824